SRR22360818_bin.16 (ParkinsonLab/Chicken_microbiome): UTP and CTP de novo biosynthesis
Organism: an organism or community that the file does not name
3 reactions and 1 gene.

reaction | equation | compartment | EC | gene rule | PMID
rxn00119_c0: ATP:UMP phosphotransferase | H+ + ATP + UMP <=> ADP + UDP | cytosol | 2.7.4.22, 2.7.4.14, 2.7.4.5 | k141_10318_44782_45396 | -
rxn00364_c0: ATP:CMP phosphotransferase | H+ + ATP + CMP => ADP + CDP | cytosol | 2.7.4.22, 2.7.4.14, 2.7.4.5 | k141_10318_44782_45396 | -
rxn01219_c0: ATP:dCMP phosphotransferase | H+ + ATP + dCMP <=> ADP + dCDP | cytosol | 2.7.4.22, 2.7.4.14, 2.7.4.5 | k141_10318_44782_45396 | -